Glycolysis / Gluconeogenesis in [Bacteroides] sp. CAG:927 (metagenomic species pangenome msp_0710)
Subsystem of Gut microbiome atlas model msp_0710, a genome-scale metabolic model of [Bacteroides] sp. CAG:927 (metagenomic species pangenome msp_0710). It holds 14 reactions.
The model file names no subsystems; reactions are grouped by the subsystem or pathway that their identifiers have in BiGG, VMH, KEGG or MetaCyc, so a group may be only a fragment of its pathway.

1. ATP:oxaloacetate carboxy-lyase (transphosphorylating) (rxn00247), EC 4.1.1.49
   ATP + Oxaloacetate + H+ -> ADP + CO2 + Phosphoenolpyruvate  (cytosol)

2. ATP:pyruvate O2-phosphotransferase (rxn00148), EC 2.7.1.40
   ADP + Phosphoenolpyruvate -> ATP + Pyruvate  (cytosol)

3. pyruvate:thiamin diphosphate acetaldehydetransferase (rxn00011), EC 1.2.4.1, 2.2.1.6, 4.1.1.1
   Pyruvate + TPP + H+ -> CO2 + 2-Hydroxyethyl-ThPP  (cytosol)

4. pyruvate:ferredoxin 2-oxidoreductase (CoA-acetylating) (rxn13974), EC 1.2.7.1
   CoA + Pyruvate + 2 Oxidizedferredoxin -> CO2 + Acetyl-CoA + 2 H+ + 2 Reducedferredoxin  (cytosol)

5. 2-Phospho-D-glycerate hydro-lyase (rxn00459), EC 4.2.1.11
   2-Phospho-D-glycerate <-> H2O + Phosphoenolpyruvate  (cytosol)

6. alpha-D-Glucose 1-phosphate 1,6-phosphomutase (rxn00704), EC 5.4.2.2, 5.4.2.5
   Glucose-1-phosphate <-> D-glucose-6-phosphate  (cytosol)

7. alpha-D-Glucose 6-phosphate ketol-isomerase (rxn01977), EC 5.1.3.15, 5.3.1.9
   D-glucose-6-phosphate <-> beta-D-Glucose 6-phosphate  (cytosol)

8. beta-D-Glucose 6-phosphate ketol-isomerase (rxn02380), EC 5.3.1.9
   beta-D-Glucose 6-phosphate <-> D-fructose-6-phosphate  (cytosol)

9. D-Glyceraldehyde-3-phosphate ketol-isomerase (rxn00747), EC 5.3.1.1
   Glyceraldehyde3-phosphate <-> Glycerone-phosphate  (cytosol)

10. D-Glyceraldehyde-3-phosphate:NAD+ oxidoreductase(phosphorylating) (rxn00781), EC 1.2.1.12, 1.2.1.13, 1.2.1.59
   NAD + Phosphate + Glyceraldehyde3-phosphate <-> NADH + 1,3-Bisphospho-D-glycerate  (cytosol)

11. ATP:3-phospho-D-glycerate 1-phosphotransferase (rxn01100), EC 2.7.2.3
   ADP + 1,3-Bisphospho-D-glycerate -> ATP + H+ + 3-Phosphoglycerate  (cytosol)

12. 2-Phospho-D-glycerate 2,3-phosphomutase (rxn01106), EC 5.4.2.1, 5.4.2.4
   2-Phospho-D-glycerate <-> 3-Phosphoglycerate  (cytosol)

13. alpha-D-Glucose 1-epimerase (rxn01171), EC 5.1.3.3
   D-Glucose <-> beta-D-Glucose  (cytosol)

14. ATP:D-glucose 6-phosphotransferase (rxn01169), EC 2.7.1.1, 2.7.1.2
   ATP + beta-D-Glucose -> ADP + beta-D-Glucose 6-phosphate  (cytosol)